A KEGG organism pathway
Organism: Burkholderia mallei 2000031063 (Prokaryotes > Bacteria > Betaproteobacteria > Burkholderia)
Derived from the reference map by orthology, which does not show that the pathway is active here.

[Reaction sequence 1]
1) Acetyl-CoA <=> Acetyl phosphate. Acetyl-CoA + Orthophosphate <=> CoA + Acetyl phosphate (R00230, EC 2.3.1.8). Catalysed by phosphate acetyltransferase: DM57_05565.
2) Acetyl phosphate <=> Acetate. ATP + Acetate <=> ADP + Acetyl phosphate (R00315, EC 2.7.2.1). Catalysed by acetate kinase: DM57_05560.

[Further reactions]
- Taurine => 5-L-Glutamyl-taurine. (5-L-Glutamyl)-peptide + Taurine <=> Peptide + 5-L-Glutamyl-taurine (R01687, EC 2.3.2.2). Catalysed by gamma-glutamyltranspeptidase / glutathione hydrolase: DM57_09265, DM57_1892, DM57_2277.

Name of this pathway: Taurine and hypotaurine metabolism - Burkholderia mallei 2000031063
KEGG pathway bmai00430
Class: Metabolism > Metabolism of other amino acids

[Modules complete in this genome]
- Phosphate acetyltransferase-acetate kinase pathway, acetyl-CoA => acetate (M00579)
